AGORA2 Escherichia coli KTE119: Fructose and mannose metabolism
Organism: Escherichia coli KTE119
29 reactions and 54 genes.

- D-Allose 6-phosphate <=> Allulose 6-phosphate in the cytosol. Allose 6-phosphate isomerase (EC 5.3.1.6), encoded by WP_001569195.1.
- Water + 2(alpha-D-Mannosyl-6-phosphate)-D-glycerate <=> D-glycerate + D-Mannose 6-phosphate in the cytosol. 2-O-alpha-mannosyl-6-phosphate-D-glycerate hydrolase, encoded by WP_001568658.1.
- D-Mannose 6-phosphate <=> D-Fructose 6-phosphate in the cytosol. Mannose-6-Phosphate Isomerase (EC 5.3.1.8), encoded by A1Y7_RS11320 or A1Y7_RS11230 or A1Y7_RS13400 or WP_001170683.1. KEGG R01819; MetaNetX MNXR101382.
- ADP + D-Fructose 6-phosphate <=> AMP + D-Fructose 1,6-bisphosphate + proton in the cytosol. ADP:D-fructose-6-phosphate 1-phosphotransferase, encoded by WP_001300603.1 or A1Y7_RS02760 or WP_001568984.1 or WP_000621656.1.
- D-Mannitol 1-phosphate + Nicotinamide adenine dinucleotide <=> D-Fructose 6-phosphate + proton + Nicotinamide adenine dinucleotide - reduced in the cytosol. mannitol-1-phosphate 5-dehydrogenase (EC 1.1.1.17), encoded by (A1Y7_RS03505 or WP_000645420.1 or WP_071593726.1 or WP_071524900.1) or (WP_071524900.1 or WP_071593726.1 or A1Y7_RS03505 or WP_000645420.1). MetaNetX MNXR83262.
- Nicotinamide adenine dinucleotide + D-Sorbitol 6-phosphate <=> D-Fructose 6-phosphate + proton + Nicotinamide adenine dinucleotide - reduced in the cytosol. sorbitol-6-phosphate dehydrogenase (EC 1.1.1.140), encoded by A1Y7_RS07995 or A1Y7_RS07995. MetaNetX MNXR84172.
- D-Mannose 1-phosphate <=> D-Mannose 6-phosphate in the cytosol. Phosphomannomutase (EC 5.4.2.8), encoded by A1Y7_RS11330 or A1Y7_RS11235. Rhea 11143; KEGG R01818; MetaNetX MNXR101729.
- beta-D-Fructose 2-phosphate + Water <=> D-Fructose + proton + hydrogenphosphate in the cytosol. D-Fructose 2-phosphate phosphatase, encoded by WP_001299673.1.
- ATP + D-Fructose => ADP + D-Fructose 6-phosphate + proton in the cytosol. Hexokinase (D-Fructose:ATP) (EC 2.7.1.1, 2.7.1.4), no gene assigned. KEGG R00867; MetaNetX MNXR100614.
- ATP + D-Fructose => ADP + D-Fructose 1-phosphate + proton in the cytosol. Ketohexokinase (EC 2.7.1.3), encoded by A1Y7_RS01725. Rhea 18148; KEGG R00866; MetaNetX MNXR100936.
- D-Fructose 1-phosphate <=> Dihydroxyacetone phosphate + D-Glyceraldehyde in the cytosol. D-Fructose 1-Phosphate D-Glyceraldehyde-3-Phosphate-Lyase (EC 4.1.2.13), encoded by A1Y7_RS06875 or WP_001569147.1. Rhea 30854; KEGG R02568; MetaNetX MNXR99460.
- L-Fuculose 1-phosphate <=> Dihydroxyacetone phosphate + (S)-lactaldehyde in the cytosol. L-fuculose 1-phosphate aldolase (EC 4.1.2.17), encoded by A1Y7_RS07515 or A1Y7_RS05830. MetaNetX MNXR82812.
- L-Rhamnulose 1-phosphate <=> Dihydroxyacetone phosphate + (S)-lactaldehyde in the cytosol. Rhamnulose-1-phosphate aldolase (EC 4.1.2.19), encoded by A1Y7_RS02070 or WP_001179745.1. MetaNetX MNXR84117.
- ATP + D-Glyceraldehyde => ADP + Glyceraldehyde 3-phosphate + proton in the cytosol. Triokinase (EC 2.7.1.28), encoded by WP_000706344.1 or A1Y7_RS19330. KEGG R01059; MetaNetX MNXR104940.
- D-glucose <=> D-Fructose in the cytosol. xylose isomerase (EC 5.3.1.5), encoded by (WP_001149581.1 or A1Y7_RS03700) or (WP_000789986.1 or A1Y7_RS01475). MetaNetX MNXR93649.
- ATP + Erythritol <=> ADP + D-Erythritol 4-phosphate in the cytosol. ATP:erythritol 4-phosphotransferase, encoded by WP_000136788.1 or A1Y7_RS01955.
- beta-D-fructofuranose 2,6-bisphosphate(4-) + Water => D-Fructose 6-phosphate + hydrogenphosphate in the cytosol. Fructose-2, 6-Bisphosphate 2-Phosphatase (EC 3.1.3.46), encoded by A1Y7_RS19465. KEGG R02731; MetaNetX MNXR99466.
- ATP + L-fuculose => ADP + L-Fuculose 1-phosphate + proton in the cytosol. L-fuculokinase (EC 2.7.1.51), encoded by (A1Y7_RS07505 or WP_000808376.1) or WP_001544273.1. MetaNetX MNXR2193.
- ATP + L-fucose => ADP + L-Fucose 1-phosphate + proton in the cytosol. Fucokinase (EC 2.7.1.52), encoded by WP_000091263.1 or A1Y7_RS10675. MetaNetX MNXR99595.
- ATP + D-Mannose => ADP + proton + D-Mannose 6-phosphate in the cytosol. Hexokinase (D-Mannose:ATP) (EC 2.7.1.1, 2.7.1.7), no gene assigned. Rhea 11031; KEGG R01326; MetaNetX MNXR95795.
- GTP + proton + D-Mannose 1-phosphate => GDP-alpha-D-mannose(2-) + Diphosphate in the cytosol. mannose-1-phosphate guanylyltransferase (EC 2.7.7.13), encoded by WP_001568993.1 or WP_001568993.1. Rhea 15232; KEGG R00885; MetaNetX MNXR101375.
- GDP-alpha-D-mannose(2-) => GDP-4-dehydro-6-deoxy-alpha-D-mannose(2-) + Water in the cytosol. GDP-D-Mannose Dehydratase (EC 4.2.1.47), encoded by WP_000335121.1 or WP_000048190.1 or A1Y7_RS11210 or A1Y7_RS11305. Rhea 23823; KEGG R00888; MetaNetX MNXR100377.
- GDP-4-dehydro-6-deoxy-alpha-D-mannose(2-) + proton + Nicotinamide adenine dinucleotide phosphate - reduced => GDP-L-fucose(2-) + Nicotinamide adenine dinucleotide phosphate in the cytosol. GDP-L-Fucose Synthase (EC 1.1.1.271), encoded by A1Y7_RS11310 or A1Y7_RS11215. Rhea 18888; KEGG R05692; MetaNetX MNXR100108.
- GDP + proton + D-Mannose 1-phosphate => GDP-alpha-D-mannose(2-) + hydrogenphosphate in the cytosol. Mannose-1-Phosphate Guanylyltransferase (GDP) (EC 2.7.7.22), encoded by (A1Y7_RS11230 or A1Y7_RS11320) or (A1Y7_RS11230 or A1Y7_RS11320). Rhea 12908; KEGG R00883; MetaNetX MNXR101376.
- Water + mannotriose (beta-1,4) <=> D-Galactose + Melibiose in the cytosol. Alpha-galactosidase (EC 3.2.1.22), encoded by A1Y7_RS23550. MetaNetX MNXR79744.
- Water + D-Mannitol 1-phosphate => D-Mannitol + hydrogenphosphate in the cytosol. mannitol 1 phosphatase, encoded by A1Y7_RS16970. MetaNetX MNXR33003.
- L-Rhamnose <=> L-Rhamnulose in the cytosol. L-rhamnose isomerase (EC 5.3.1.14), encoded by (A1Y7_RS02065 or WP_001311268.1) or (WP_001311268.1 or A1Y7_RS02065). MetaNetX MNXR4630.
- ATP + L-Rhamnulose => ADP + proton + L-Rhamnulose 1-phosphate in the cytosol. rhamnulokinase (EC 2.7.1.5), encoded by A1Y7_RS02060 or WP_000144073.1. MetaNetX MNXR4631.
- Water + Nicotinamide adenine dinucleotide + Salicylaldehyde <=> 2 proton + Nicotinamide adenine dinucleotide - reduced + Salicylic acid, o-Hydroxybenzoic acid in the cytosol. salicylaldehyde:NAD+ oxidoreductase, encoded by A1Y7_RS04340 or WP_000799956.1.

Genes: WP_001300603.1, A1Y7_RS02760, WP_001568984.1, WP_000621656.1, WP_001569195.1, WP_001568658.1, WP_001299673.1, WP_000136788.1, A1Y7_RS01955, A1Y7_RS06875, WP_001569147.1, A1Y7_RS19465, A1Y7_RS07505, WP_000808376.1, WP_001544273.1, A1Y7_RS07515, A1Y7_RS05830, WP_000091263.1, A1Y7_RS10675, A1Y7_RS11310, A1Y7_RS11215, WP_000335121.1, WP_000048190.1, A1Y7_RS11210, A1Y7_RS11305, A1Y7_RS01725, A1Y7_RS03505, WP_000645420.1, WP_071593726.1, WP_071524900.1, WP_001568993.1, A1Y7_RS11230, A1Y7_RS11320, A1Y7_RS13400, WP_001170683.1, A1Y7_RS23550, A1Y7_RS16970, A1Y7_RS11330, A1Y7_RS11235, A1Y7_RS02065, WP_001311268.1, A1Y7_RS02060, WP_000144073.1, A1Y7_RS02070, WP_001179745.1, A1Y7_RS07995, A1Y7_RS04340, WP_000799956.1, WP_000706344.1, A1Y7_RS19330, WP_001149581.1, A1Y7_RS03700, WP_000789986.1, A1Y7_RS01475